One subsystem of 946 (emmaatlls/git_repository_emma), a genome-scale metabolic model of an organism or community that the file does not name: 121 reactions and 7 genes.
The model file names no subsystems; reactions are grouped by the subsystem or pathway that their identifiers have in BiGG, VMH, KEGG or MetaCyc, so a group may be only a fragment of its pathway.

reaction | equation | compartment | EC | gene rule | PMID
4-hydroxy-benzyl alcohol transport via diffusion (extracellular to periplasm) | 4-Hydroxy-benzyl alcohol [extracellular space] <-> 4-Hydroxy-benzyl alcohol [periplasm] | several | - | DJGOON_01643 or DJGOON_01644 | -
Acetate transport via diffusion (extracellular to periplasm) | Acetate [extracellular space] <-> Acetate [periplasm] | several | - | DJGOON_01643 or DJGOON_01644 | -
Butanesulfonate transport via diffusion (extracellular to periplasm) | Butanesulfonate [extracellular space] <-> Butanesulfonate [periplasm] | several | - | DJGOON_01643 or DJGOON_01644 | -
Butyrate transport via diffusion (extracellular to periplasm) | Butyrate (n-C4:0) [extracellular space] <-> Butyrate (n-C4:0) [periplasm] | several | - | DJGOON_01643 or DJGOON_01644 | -
Calcium (Ca+2) transport via diffusion (extracellular to periplasm) | Calcium [extracellular space] <-> Calcium [periplasm] | several | 3.6.3.8 | DJGOON_01643 or DJGOON_01644 | -
Cadmium (Cd+2) transport via diffusion (extracellular to periplasm) | Cadmium [extracellular space] <-> Cadmium [periplasm] | several | - | DJGOON_01643 or DJGOON_01644 | -
Chloride (Cl-1) transport via diffusion (extracellular to periplasm) | Chloride [extracellular space] <-> Chloride [periplasm] | several | - | DJGOON_01643 or DJGOON_01644 | -
CO2 transport via diffusion (extracellular to periplasm) | CO2 [extracellular space] <-> CO2 [periplasm] | several | - | DJGOON_01643 or DJGOON_01644 (can also be spontaneous) | -
Cobalt (Co+2) transport via diffusion (extracellular to periplasm) | Co2+ [extracellular space] <-> Co2+ [periplasm] | several | - | DJGOON_01643 or DJGOON_01644 | -
Copper (Cu+2) transport via diffusion (extracellular to periplasm) | Copper [extracellular space] <-> Copper [periplasm] | several | - | DJGOON_01643 or DJGOON_01644 | -
Ethanesulfonate transport via diffusion (extracellular to periplasm) | Ethanesulfonate [extracellular space] <-> Ethanesulfonate [periplasm] | several | - | DJGOON_01643 or DJGOON_01644 | -
Ethanol transport via diffusion (extracellular to periplasm) | Ethanol [extracellular space] <-> Ethanol [periplasm] | several | - | DJGOON_01643 or DJGOON_01644 | -
Iron (II) transport via diffusion (extracellular to periplasm) | Fe2+ [extracellular space] <-> Fe2+ [periplasm] | several | - | DJGOON_01643 or DJGOON_01644 or DJGOON_06395 | -
Iron (III) transport via diffusion (extracellular to periplasm) | Iron (Fe3+) [extracellular space] <-> Iron (Fe3+) [periplasm] | several | - | DJGOON_01643 or DJGOON_01644 | -
Formate transport via diffusion (extracellular to periplasm) | Formate [extracellular space] <-> Formate [periplasm] | several | - | DJGOON_01643 or DJGOON_01644 | -
D-galacturonate transport via diffusion (extracellular to periplasm) | D-Galacturonate [extracellular space] <-> D-Galacturonate [periplasm] | several | - | DJGOON_01643 or DJGOON_01644 | -
D-glucuronat transport via diffusion (extracellular to periplasm) | D-Glucuronate [extracellular space] <-> D-Glucuronate [periplasm] | several | - | DJGOON_01643 or DJGOON_01644 | -
Glycerol transport via diffusion (extracellular to periplasm) | Glycerol [extracellular space] <-> Glycerol [periplasm] | several | - | DJGOON_01643 or DJGOON_01644 | -
Hydrogen peroxide transport via diffusion (external) | Hydrogen peroxide [extracellular space] <-> Hydrogen peroxide [periplasm] | several | - | none (spontaneous) | -
H2O transport via diffusion (extracellular to periplasm) | H2O [extracellular space] <-> H2O [periplasm] | several | - | DJGOON_00296 or DJGOON_01643 or DJGOON_01644 (can also be spontaneous) | -
Hydrogen transport via diffusion (extracellular to periplasm) | Hydrogen [extracellular space] <-> Hydrogen [periplasm] | several | - | DJGOON_01643 or DJGOON_01644 or DJGOON_05877 | -
Hypoxanthine transport via diffusion (extracellular to periplasm) | Hypoxanthine [extracellular space] <-> Hypoxanthine [periplasm] | several | - | DJGOON_01643 or DJGOON_01644 | -
Proton transport via diffusion (extracellular to periplasm) | H+ [extracellular space] <-> H+ [periplasm] | several | - | DJGOON_01643 or DJGOON_01644 | -
L-isoleucine transport via diffusion (extracellular to periplasm) | L-Isoleucine [extracellular space] <-> L-Isoleucine [periplasm] | several | - | DJGOON_01643 or DJGOON_01644 | -
Isethionate transport via diffusion (extracellular to periplasm) | Isethionic acid [extracellular space] <-> Isethionic acid [periplasm] | several | - | DJGOON_01643 or DJGOON_01644 | -
Potassium transport via diffusion (extracellular to periplasm) | Potassium [extracellular space] <-> Potassium [periplasm] | several | - | DJGOON_01643 or DJGOON_01644 | -
L-leucine transport via diffusion (extracellular to periplasm) | L-Leucine [extracellular space] <-> L-Leucine [periplasm] | several | - | DJGOON_01643 or DJGOON_01644 | -
L-lysine transport via diffusion (extracellular to periplasm) | L-Lysine [extracellular space] <-> L-Lysine [periplasm] | several | - | DJGOON_01643 or DJGOON_01644 | -
Methanol transport via diffusion (extracellular to periplasm) | Methanol [extracellular space] <-> Methanol [periplasm] | several | - | DJGOON_01643 or DJGOON_01644 (can also be spontaneous) | -
Magnesium (Mg+2) transport via diffusion (extracellular to periplasm) | Magnesium [extracellular space] <-> Magnesium [periplasm] | several | - | DJGOON_01414 or DJGOON_01643 or DJGOON_01644 | -
Manganese (Mn+2) transport via diffusion (extracellular to periplasm) | Manganese [extracellular space] <-> Manganese [periplasm] | several | - | DJGOON_01643 or DJGOON_01644 | -
Molybdate transport via diffusion (extracellular to periplasm) | Molybdate [extracellular space] <-> Molybdate [periplasm] | several | - | DJGOON_01643 or DJGOON_01644 | -
Methanesulfonate transport via diffusion (extracellular to periplasm) | Methanesulfonate [extracellular space] <-> Methanesulfonate [periplasm] | several | - | DJGOON_01643 or DJGOON_01644 | -
Sodium transport via diffusion (extracellular to periplasm) | Sodium [extracellular space] <-> Sodium [periplasm] | several | - | DJGOON_01643 or DJGOON_01644 | -
Ammonia transport via diffusion (extracellular to periplasm) | Ammonium [extracellular space] <-> Ammonium [periplasm] | several | - | DJGOON_01643 or DJGOON_01644 (can also be spontaneous) | -
Nickel transport via diffusion (extracellular to periplasm) | Nickel [extracellular space] <-> Nickel [periplasm] | several | - | DJGOON_01643 or DJGOON_01644 | -
Nitrite transport via diffusion (extracellular to periplasm) | Nitrite [extracellular space] <-> Nitrite [periplasm] | several | - | DJGOON_01643 or DJGOON_01644 | -
Nitrate transport via diffusion (extracellular to periplasm) | Nitrate [extracellular space] <-> Nitrate [periplasm] | several | - | DJGOON_01643 or DJGOON_01644 | -
Oxygen transport via diffusion (extracellular to periplasm) | O2 [extracellular space] <-> O2 [periplasm] | several | - | none (spontaneous) | -
Phosphate transport via diffusion (extracellular to periplasm) | Phosphate [extracellular space] <-> Phosphate [periplasm] | several | - | DJGOON_01643 or DJGOON_01644 | -
Propionate transport via diffusion | Propionate (n-C3:0) [extracellular space] <-> Propionate (n-C3:0) [periplasm] | several | - | DJGOON_01643 or DJGOON_01644 | -
L-proline transport via diffusion (extracellular to periplasm) | L-Proline [extracellular space] <-> L-Proline [periplasm] | several | - | DJGOON_03069 | -
Pyruvate transport via diffusion (extracellular to periplasm) | Pyruvate [extracellular space] <-> Pyruvate [periplasm] | several | - | DJGOON_01643 or DJGOON_01644 | -
Sulfite transport via diffusion (extracellular to periplasm) | Sulfite [extracellular space] <-> Sulfite [periplasm] | several | - | DJGOON_01643 or DJGOON_01644 | -
Sulfate transport via diffusion (extracellular to periplasm) | Sulfate [extracellular space] <-> Sulfate [periplasm] | several | - | DJGOON_01643 or DJGOON_01644 | -
Sulfoaceate transport via diffusion (extracellular to periplasm) | Sulfoacetate [extracellular space] <-> Sulfoacetate [periplasm] | several | - | DJGOON_01643 or DJGOON_01644 | -
Taurine transport via diffusion (extracellular to periplasm) | Taurine [extracellular space] <-> Taurine [periplasm] | several | - | DJGOON_01643 or DJGOON_01644 | -
Thiosulfate transport via diffusion (extracellular to periplasm) | Thiosulfate [extracellular space] <-> Thiosulfate [periplasm] | several | - | DJGOON_01643 or DJGOON_01644 | -
L-valine transport via diffusion (extracellular to periplasm) | L-Valine [extracellular space] <-> L-Valine [periplasm] | several | - | DJGOON_01643 or DJGOON_01644 | -
Zinc (Zn+2) transport via diffusion (extracellular to periplasm) | Zinc [extracellular space] <-> Zinc [periplasm] | several | - | DJGOON_01643 or DJGOON_01644 | -
Boundary reactions, extracellular space, both ways: 3 AMP; 3 CMP; 4 Hydroxyphenylacetic acid C8H8O3; N-Acetyl-D-glucosamine; Cis-Aconitate; Adenine; Agmatine; D-Alanyl-D-alanine; L-Alanine; Allantoin; N-Acetyl-D-glucosamine(anhydrous)N-Acetylmuramic acid; L-Asparagine; Arsenite; Choline; N,N'-diacetylchitobiose; Citrate; Cellobiose; Chloramphenicol; L-Carnitine; Hydrogen cyanide; Cyanate; Cytidine; Decanoate (n-C10:0); Dimethyl sulfoxide; Dimethyl sulfide; Doxorubicin; D-Fructose; Fusidic acid; Sn-Glycero-3-phosphocholine; Sn-Glycero-3-phospho-1-inositol; Glycerophosphoserine; D-Galactarate; D-Glucarate; L-Glutamine; Glycine betaine; Glycerol 2-phosphate; Guanosine; Hydrogen sulfide; Mercury charged 2; L-Histidine; L-Homoserine; Hexanoate (n-C6:0); Isocitrate; Indole; L-alanine-L-glutamate; D-Malate; L-Malate; D-Mannose; Nitrous oxide; Nicotinate; NMN; Oxaloacetate; Octanoate (n-C8:0); Ornithine; Orotate; Phenethylamine; L-Prolinylglycine; D-Ribose; Selenate; Shikimate; Selenite; Sucrose; D-tartrate; Thiocyanate; Tetrathionate; Trehalose; Tetracycline; Urate; Uracil; L-Xylulose; D-Xylose.

Subsystem: Transport, Outer Membrane Porin